# Cardiolipin Biosynthesis CL(16:1(9Z)/16:1(9Z)/18:1(9Z)/22:1(13Z)) (SMP0098711, PW099734)

Organism: Drosophila melanogaster
Category: Metabolite Pathway / Metabolic

## Description
Cardiolipin (CL) is an important component of the inner mitochondrial membrane where it constitutes about 20% of the total lipid composition. It is essential for the optimal function of numerous enzymes that are involved in mitochondrial energy metabolism (Wikipedia). Cardiolipin biosynthesis occurs mainly in the mitochondria, but there also exists an alternative synthesis route for CDP-diacylglycerol that takes place in the endoplasmic reticulum. This second route may supplement this pathway. All membrane-localized enzymes are coloured dark green in the image. First, dihydroxyacetone phosphate (or glycerone phosphate) from glycolysis is used by the cytosolic enzyme glycerol-3-phosphate dehydrogenase [NAD(+)] to synthesize sn-glycerol 3-phosphate. Second, the mitochondrial outer membrane enzyme glycerol-3-phosphate acyltransferase esterifies an acyl-group to the sn-1 position of sn-glycerol 3-phosphate to form 1-acyl-sn-glycerol 3-phosphate (lysophosphatidic acid or LPA). Third, the enzyme 1-acyl-sn-glycerol-3-phosphate acyltransferase converts LPA into phosphatidic acid (PA or 1,2-diacyl-sn-glycerol 3-phosphate) by esterifying an acyl-group to the sn-2 position of the glycerol backbone. PA is then transferred to the inner mitochondrial membrane to continue cardiolipin synthesis. Fourth, magnesium-dependent phosphatidate cytidylyltransferase catalyzes the conversion of PA into CDP-diacylglycerol. Fifth, CDP-diacylglycerol--glycerol-3-phosphate 3-phosphatidyltransferase synthesizes phosphatidylglycerophosphate (PGP). Sixth, phosphatidylglycerophosphatase and protein-tyrosine phosphatase dephosphorylates PGP to form phosphatidylglycerol (PG). Last, cardiolipin synthase catalyzes the synthesis of cardiolipin by transferring a phosphatidyl group from a second CDP-diacylglycerol to PG. It requires a divalent metal cation cofactor.

## Proteins
Phosphatidate cytidylyltransferase (CdsA-RA, B6IDT4); BcDNA.GH07066 (mino, Q9Y137); 1-acyl-sn-glycerol-3-phosphate acyltransferase (Agpat1, Q9VYJ4); Glycerol-3-phosphate dehydrogenase [NAD(+)], cytoplasmic (Gpdh, Q9VML0); CDP-diacylglycerol--glycerol-3-phosphate 3-phosphatidyltransferase (PL D, Q9VE36); Phosphatidylglycerophosphatase and protein-tyrosine phosphatase 1 (PTPMT1, Q9VCI6); Probable cardiolipin synthase (CMP-forming) (CLS, Q9VBN4)

## Metabolites
CDP-DG(16:1(9Z)/16:1(9Z)); CDP-DG(18:1(9Z)/22:1(13Z)); CL(16:1(9Z)/16:1(9Z)/18:1(9Z)/22:1(13Z)); Coenzyme A; Cytidine monophosphate; Cytidine triphosphate; Dihydroxyacetone phosphate; Glycerol 3-phosphate; Hydrogen Ion; LPA(16:1(9Z)/0:0); NAD; NADH; PA(16:1(9Z)/16:1(9Z)); PG(16:1(9Z)/16:1(9Z)); PGP(16:1(9Z)/16:1(9Z)); Palmitoleyl-CoA; Phosphate; Pyrophosphate; Water

## Reactions
1. NADH + Dihydroxyacetone phosphate + Hydrogen Ion => NAD + Glycerol 3-phosphate; catalyst: Glycerol-3-phosphate dehydrogenase [NAD(+)], cytoplasmic (Gpdh)
2. Palmitoleyl-CoA + Glycerol 3-phosphate => Coenzyme A + LPA(16:1(9Z)/0:0); catalyst: BcDNA.GH07066 (mino)
3. LPA(16:1(9Z)/0:0) + Palmitoleyl-CoA => Coenzyme A + PA(16:1(9Z)/16:1(9Z)); catalyst: 1-acyl-sn-glycerol-3-phosphate acyltransferase (Agpat1)
4. Transport: PA(16:1(9Z)/16:1(9Z)) [Mitochondrial Outer Membrane] => PA(16:1(9Z)/16:1(9Z)) [Mitochondrial Inner Membrane]
5. Cytidine triphosphate + PA(16:1(9Z)/16:1(9Z)) => CDP-DG(16:1(9Z)/16:1(9Z)) + Pyrophosphate; catalyst: Phosphatidate cytidylyltransferase (CdsA-RA); EC 2.7.7.41
6. CDP-DG(16:1(9Z)/16:1(9Z)) + Glycerol 3-phosphate => Cytidine monophosphate + PGP(16:1(9Z)/16:1(9Z)); catalyst: CDP-diacylglycerol--glycerol-3-phosphate 3-phosphatidyltransferase (PL D); EC 2.7.8.5
7. PGP(16:1(9Z)/16:1(9Z)) + Water => PG(16:1(9Z)/16:1(9Z)) + Phosphate; catalyst: Phosphatidylglycerophosphatase and protein-tyrosine phosphatase 1 (PTPMT1)
8. CDP-DG(18:1(9Z)/22:1(13Z)) + PG(16:1(9Z)/16:1(9Z)) => CL(16:1(9Z)/16:1(9Z)/18:1(9Z)/22:1(13Z)) + Cytidine monophosphate; catalyst: Probable cardiolipin synthase (CMP-forming) (CLS)

## Linked pathways
Glycolysis via Dihydroxyacetone phosphate

## References
PMID 21676256, PMID 22409430, PMID 21985965, PMID 10731132, PMID 12537568, PMID 12537572